Model Exported from COBRA Toolbox (emilpaulitz/PCM): MetaCyc:flavin biosynthesis I (bacteria and plants)
Organism: an organism or community that the file does not name
5 reactions and 4 genes.

reaction | equation | compartment | EC | gene rule | PMID
GTP 7,8-8,9-dihydrolase (diphosphate-forming) | 4 H2O, water + Guanosine triphosphate <-> 2 Orthophosphate + Formate + H+, proton + 2,5-Diamino-6-(5-phospho-D-ribosylamino)pyrimidin-4(3H)-one | chloroplast | 3.5.4.25 | LOC100304324 or lcl_NC_050099.1_prot_XP_008677643.1_2331 or lcl_NC_050100.1_prot_NP_001159237.1_4502 | -
5-amino-6-(5-phospho-D-ribitylamino)uracil phosphohydrolase | H2O, water + 5-Amino-6-(5'-phospho-D-ribitylamino)uracil <-> Orthophosphate + 2 H+, proton + 5-Amino-6-(1-D-ribitylamino)uracil | chloroplast | 3.1.3.104 | - | -
diaminohydroxyphosphoribosylaminopyrimidine deaminase; 3.5.4.26 | H2O, water + H+, proton + 2,5-Diamino-6-(5-phospho-D-ribosylamino)pyrimidin-4(3H)-one -> Ammonia + 5-Amino-6-(5'-phosphoribosylamino)uracil | chloroplast | 3.5.4.26 | - | -
aminodioxyphosphoribosylaminopyrimidine reductase; 1.1.1.193 | NADPH + H+, proton + 5-Amino-6-(5'-phosphoribosylamino)uracil -> NADP+ + 5-Amino-6-(5'-phospho-D-ribitylamino)uracil | chloroplast | 1.1.1.193 | LOC101202729 | -
riboflavin synthase; 2.5.1.9 | 2 6,7-Dimethyl-8-(D-ribityl)lumazine -> 5-Amino-6-(1-D-ribitylamino)uracil + Riboflavin | chloroplast | 2.5.1.9 | - | -

Genes: LOC100304324, lcl_NC_050099.1_prot_XP_008677643.1_2331, lcl_NC_050100.1_prot_NP_001159237.1_4502, LOC101202729